One subsystem of Path2Models BMID000000142131, a genome-scale metabolic model of Spirochaeta thermophila (strain ATCC 700085 / DSM 6578 / Z-1203): 28 reactions and 14 genes.
The model assigns no subsystems; reactions are grouped by the KEGG pathway of their KEGG reaction, so a group may be only a fragment of its pathway. Arrows are two-way because the pipeline did not curate directions.

1. R07764, EC 4.2.1.134
   H2O + (2E)-Octadecenoyl-[acp] ⇌ 3-Hydroxyoctadecanoyl-[acp]  (intracellular)
   Genes: Spith_1317

2. R07763, EC 1.1.1.100
   H(+) + 3-Oxostearoyl-[acp] + NADPH ⇌ 3-Hydroxyoctadecanoyl-[acp] + NADP(+)  (intracellular)
   Genes: Spith_0387 or Spith_1224 or Spith_1749 or Spith_2197

3. (3R)-3-Hydroxypalmitoyl-[acyl-carrier-protein]:NADP+ oxidoreductase, EC 1.1.1.100, 2.3.1.85, 2.3.1.86
   H(+) + 3-oxopalmitoyl-[acyl-carrier protein] + NADPH ⇌ (3R)-3-Hydroxypalmitoyl-[acyl-carrier protein] + NADP(+)  (intracellular)
   Genes: Spith_0387 or Spith_1224 or Spith_1749 or Spith_2197

4. (3R)-3-Hydroxypalmitoyl-[acyl-carrier-protein] hydro-lyase, EC 2.3.1.85, 2.3.1.86, 4.2.1.59, 4.2.1.61
   H2O + trans-Hexadec-2-enoyl-[acp] ⇌ (3R)-3-Hydroxypalmitoyl-[acyl-carrier protein]  (intracellular)
   Genes: Spith_1317

5. (3R)-3-Hydroxytetradecanoyl-[acyl-carrier-protein]:NADP+ oxidoreductase, EC 1.1.1.100, 2.3.1.85, 2.3.1.86
   H(+) + 3-Oxotetradecanoyl-[acp] + NADPH ⇌ (3R)-3-Hydroxytetradecanoyl-[acyl-carrier protein] + NADP(+)  (intracellular)
   Genes: Spith_0387 or Spith_1224 or Spith_1749 or Spith_2197

6. (3R)-3-Hydroxypalmitoyl-[acyl-carrier-protein] hydro-lyase, EC 2.3.1.85, 2.3.1.86, 4.2.1.59, 4.2.1.61
   H2O + trans-Tetradec-2-enoyl-[acp] ⇌ (3R)-3-Hydroxytetradecanoyl-[acyl-carrier protein]  (intracellular)
   Genes: Spith_1317

7. (3R)-3-Hydroxydodecanoyl-[acyl-carrier-protein]:NADP+ oxidoreductase, EC 1.1.1.100, 2.3.1.85, 2.3.1.86
   H(+) + 3-Oxododecanoyl-[acp] + NADPH ⇌ (R)-3-Hydroxydodecanoyl-[acp] + NADP(+)  (intracellular)
   Genes: Spith_0387 or Spith_1224 or Spith_1749 or Spith_2197

8. (3R)-3-Hydroxybutanoyl-[acyl-carrier-protein] hydro-lyase, EC 2.3.1.85, 2.3.1.86, 4.2.1.58, 4.2.1.59, 4.2.1.60, 4.2.1.61
   H2O + trans-Dodec-2-enoyl-[acp] ⇌ (R)-3-Hydroxydodecanoyl-[acp]  (intracellular)
   Genes: Spith_1317

9. (3R)-3-Hydroxydecanoyl-[acyl-carrier-protein]:NADP+ oxidoreductase, EC 1.1.1.100, 2.3.1.85, 2.3.1.86
   H(+) + 3-Oxodecanoyl-[acp] + NADPH ⇌ (3R)-3-Hydroxydecanoyl-[acyl-carrier protein] + NADP(+)  (intracellular)
   Genes: Spith_0387 or Spith_1224 or Spith_1749 or Spith_2197

10. (3R)-3-Hydroxybutanoyl-[acyl-carrier-protein] hydro-lyase, EC 2.3.1.85, 2.3.1.86, 4.2.1.58, 4.2.1.59, 4.2.1.60, 4.2.1.61
   H2O + trans-Dec-2-enoyl-[acp] ⇌ (3R)-3-Hydroxydecanoyl-[acyl-carrier protein]  (intracellular)
   Genes: Spith_1317

11. (3R)-3-Hydroxyoctanoyl-[acyl-carrier-protein]:NADP+ oxidoreductase, EC 1.1.1.100, 2.3.1.85, 2.3.1.86
   H(+) + 3-Oxooctanoyl-[acp] + NADPH ⇌ (3R)-3-Hydroxyoctanoyl-[acyl-carrier protein] + NADP(+)  (intracellular)
   Genes: Spith_0387 or Spith_1224 or Spith_1749 or Spith_2197

12. (3R)-3-Hydroxybutanoyl-[acyl-carrier-protein] hydro-lyase, EC 2.3.1.85, 2.3.1.86, 4.2.1.58, 4.2.1.59, 4.2.1.61
   H2O + trans-Oct-2-enoyl-[acp] ⇌ (3R)-3-Hydroxyoctanoyl-[acyl-carrier protein]  (intracellular)
   Genes: Spith_1317

13. (3R)-3-Hydroxyhexanoyl-[acyl-carrier-protein]:NADP+ oxidoreductase, EC 1.1.1.100, 2.3.1.85, 2.3.1.86
   H(+) + 3-Oxohexanoyl-[acp] + NADPH ⇌ (R)-3-Hydroxyhexanoyl-[acp] + NADP(+)  (intracellular)
   Genes: Spith_0387 or Spith_1224 or Spith_1749 or Spith_2197

14. (3R)-3-Hydroxybutanoyl-[acyl-carrier-protein] hydro-lyase, EC 2.3.1.85, 2.3.1.86, 4.2.1.58, 4.2.1.59
   H2O + trans-Hex-2-enoyl-[acp] ⇌ (R)-3-Hydroxyhexanoyl-[acp]  (intracellular)
   Genes: Spith_1317

15. (3R)-3-Hydroxybutanoyl-[acyl-carrier protein]:NADP+ oxidoreductase, EC 1.1.1.100, 2.3.1.85, 2.3.1.86
   H(+) + acetoacetyl-[acyl-carrier protein] + NADPH ⇌ NADP(+) + (3R)-3-Hydroxybutanoyl-[acyl-carrier protein]  (intracellular)
   Genes: Spith_0387 or Spith_1224 or Spith_1749 or Spith_2197

16. (3R)-3-Hydroxybutanoyl-[acyl-carrier-protein] hydro-lyase, EC 4.2.1.58, 4.2.1.59
   H2O + But-2-enoyl-[acyl-carrier protein] ⇌ (3R)-3-Hydroxybutanoyl-[acyl-carrier protein]  (intracellular)
   Genes: Spith_1317

17. acetyl-CoA:[acyl-carrier-protein] S-acetyltransferase, EC 2.3.1.179, 2.3.1.180, 2.3.1.38, 2.3.1.41, 2.3.1.85, 2.3.1.86
   CoA + acetyl-[acyl-carrier protein] ⇌ acetyl-CoA(4-) + holo-[acyl-carrier protein]  (intracellular)
   Genes: Spith_0071

18. R07762, EC 2.3.1.179, 2.3.1.199, 2.3.1.41
   CO(2) + 3-Oxostearoyl-[acp] + holo-[acyl-carrier protein] ⇌ carboxyacetyl-[acyl-carrier protein] + palmitoyl-[acyl-carrier protein]  (intracellular)
   Genes: Spith_2196

19. Acyl-[acyl-carrier-protein]:malonyl-[acyl-carrier-protein] C-acyltransferase (decarboxylating), EC 2.3.1.179, 2.3.1.180, 2.3.1.41, 2.3.1.85, 2.3.1.86
   acetyl-[acyl-carrier protein] + carboxyacetyl-[acyl-carrier protein] ⇌ acetoacetyl-[acyl-carrier protein] + CO(2) + holo-[acyl-carrier protein]  (intracellular)
   Genes: Spith_0071 or Spith_2196

20. Tetradecanoyl-[acyl-carrier protein]:malonyl-[acyl-carrier-protein] C-acyltransferase (decarboxylating), EC 2.3.1.179, 2.3.1.180, 2.3.1.41, 2.3.1.85, 2.3.1.86
   CO(2) + 3-oxopalmitoyl-[acyl-carrier protein] + holo-[acyl-carrier protein] ⇌ carboxyacetyl-[acyl-carrier protein] + myristoyl-[acyl-carrier protein]  (intracellular)
   Genes: Spith_2196

21. dodecanoyl-[acyl-carrier-protein]:malonyl-[acyl-carrier-protein] C-acyltransferase (decarboxylating), EC 2.3.1.179, 2.3.1.180, 2.3.1.41, 2.3.1.85, 2.3.1.86
   CO(2) + 3-Oxotetradecanoyl-[acp] + holo-[acyl-carrier protein] ⇌ carboxyacetyl-[acyl-carrier protein] + a dodecanoyl-[acp]  (intracellular)
   Genes: Spith_2196

22. Decanoyl-[acyl-carrier protein]:malonyl-[acyl-carrier-protein] C-acyltransferase (decarboxylating), EC 2.3.1.179, 2.3.1.180, 2.3.1.41, 2.3.1.85, 2.3.1.86
   CO(2) + 3-Oxododecanoyl-[acp] + holo-[acyl-carrier protein] ⇌ decanoyl-[acyl-carrier protein] + carboxyacetyl-[acyl-carrier protein]  (intracellular)
   Genes: Spith_2196

23. Octanoyl-[acyl-carrier protein]:malonyl-[acyl-carrier-protein] C-acyltransferase (decarboxylating), EC 2.3.1.179, 2.3.1.180, 2.3.1.41, 2.3.1.85, 2.3.1.86
   CO(2) + 3-Oxodecanoyl-[acp] + holo-[acyl-carrier protein] ⇌ carboxyacetyl-[acyl-carrier protein] + octanoyl-[acyl-carrier protein]  (intracellular)
   Genes: Spith_2196

24. hexanoyl-[acyl-carrier protein]:malonyl-[acyl-carrier-protein] C-acyltransferase (decarboxylating), EC 2.3.1.179, 2.3.1.180, 2.3.1.41, 2.3.1.85, 2.3.1.86
   CO(2) + 3-Oxooctanoyl-[acp] + holo-[acyl-carrier protein] ⇌ carboxyacetyl-[acyl-carrier protein] + Hexanoyl-[acp]  (intracellular)
   Genes: Spith_2196

25. butyryl-[acyl-carrier protein]:malonyl-[acyl-carrier-protein] C-acyltransferase (decarboxylating), EC 2.3.1.179, 2.3.1.180, 2.3.1.41, 2.3.1.85, 2.3.1.86
   CO(2) + 3-Oxohexanoyl-[acp] + holo-[acyl-carrier protein] ⇌ carboxyacetyl-[acyl-carrier protein] + Butyryl-[acp]  (intracellular)
   Genes: Spith_2196

26. Malonyl-CoA:[acyl-carrier-protein] S-malonyltransferase, EC 2.3.1.0, 2.3.1.39, 2.3.1.85, 2.3.1.86
   CoA + carboxyacetyl-[acyl-carrier protein] ⇌ malonyl-CoA(5-) + holo-[acyl-carrier protein]  (intracellular)
   Genes: Spith_2198

27. Acetyl-CoA:carbon-dioxide ligase (ADP-forming), EC 6.4.1.2
   H(+) + malonyl-CoA(5-) + ADP + phosphate ⇌ acetyl-CoA(4-) + ATP + bicarbonate  (intracellular)
   Genes: Spith_1313 or Spith_1314 or Spith_1315 or Spith_1316

28. Palmitate:CoA ligase (AMP-forming), EC 6.2.1.12, 6.2.1.3
   diphosphate(3-) + AMP + palmitoyl-CoA ⇌ palmitate + CoA + ATP  (intracellular)
   Genes: Spith_0285 or Spith_1318

Subsystem: Fatty acid biosynthesis